Inorganic Sulfur Assimilation in Shigella dysenteriae M131649
Subsystem of Shigella_dysenteriae_M131649_SEED_model (yw595/SEED), a genome-scale metabolic model of Shigella dysenteriae M131649. It holds 6 reactions and 8 genes.

1. ATP:sulfate adenylyltransferase (rxn00379), EC 2.7.7.4
   ATP + Sulfate + H+ <-> PPi + APS  (cytosol)
   Genes: (peg.3821) or (peg.3822)

2. ATP:adenylylsulfate 3'-phosphotransferase (rxn00361), EC 2.7.1.25
   ATP + APS <-> ADP + 3-phosphoadenylylsulfate  (cytosol)
   Genes: peg.3820

3. adenosine 3',5'-bisphosphate,sulfite:oxidized-thioredoxin oxidoreductase (rxn05239), EC 1.8.4.8
   3-phosphoadenylylsulfate + trdrd -> Adenosine 3-5-bisphosphate + Sulfite + trdox  (cytosol)
   Genes: peg.3739

4. Adenosine 3',5'-bisphosphate 3'(2')-phosphohydrolase (rxn00137), EC 3.1.3.7
   H2O + Adenosine 3-5-bisphosphate -> Phosphate + AMP + H+  (cytosol)
   Genes: peg.1926

5. hydrogen-sulfide:NADP+ oxidoreductase (rxn00623), EC 1.8.2.2
   3 NADPH + 4 H+ + Sulfite -> 3 H2O + 3 NADP + H2S  (cytosol)
   Genes: peg.3737 and peg.3738

6. Ferredoxin:NADP+ oxidoreductase (rxn05937), EC 1.18.1.2
   NADP + H+ + Reducedferredoxin <-> NADPH + Oxidizedferredoxin  (cytosol)
   Genes: peg.4794